Chlorocyclohexane and chlorobenzene degradation in Brucella abortus A13334
Subsystem of Path2Models BMID000000141673, a genome-scale metabolic model of Brucella abortus A13334. It holds 1 reaction and 2 genes.
The model assigns no subsystems; reactions are grouped by the KEGG pathway of their KEGG reaction, so a group may be only a fragment of its pathway. Arrows are two-way because the pipeline did not curate directions.

1. Chloroacetic acid halidohydrolase (MNXR9912_i), EC 3.8.1.10, 3.8.1.2, 3.8.1.3, 3.8.1.9
   H(+) + glycolate + Cl(-) ⇌ chloroacetate + H2O  (intracellular)
   Genes: BAA13334_I03044 or BAA13334_I03143
   KEGG R05287